One subsystem of Model Exported from COBRA Toolbox (emilpaulitz/PCM), a genome-scale metabolic model of Arabidopsis thaliana: 7 reactions and 15 genes.

1. 5-O-(1-Carboxyvinyl)-3-phosphoshikimate phosphate-lyase (chorismate-forming), EC 4.2.3.5
   5-Enolpyruvyl-shikimate-3-phosphate -> Orthophosphate + Chorismate  (chloroplast)
   Genes: LOC102580455 or lcl_NW_006238945.1_prot_XP_006340574.1_3301

2. Phosphoenolpyruvate:D-erythrose-4-phosphate C-(1-carboxyvinyl)transferase (phosphate hydrolysing, 2-carboxy-2-oxoethyl-forming), EC 2.5.1.54
   H2O, water + Phosphoenolpyruvate + Erythrose 4-phosphate <-> Orthophosphate + 3-Deoxy-D-arabino-heptulosonate-7-phosphate  (chloroplast)
   Genes: LOC102592476 or LOC102603629 or SHKA or SHKB or lcl_NW_006239061.1_prot_XP_006351762.1_17113 or lcl_NW_006239078.1_prot_NP_001275399.1_18897 or lcl_NW_006239078.1_prot_XP_006353220.1_18898 or lcl_NW_006239353.1_prot_NP_001275361.1_31529 or lcl_NW_006239353.1_prot_XP_006363279.1_31528

3. 2-Dehydro-3-deoxy-D-arabino-heptonate 7-phosphate phosphate-lyase (cyclyzing), EC 4.2.3.4
   3-Deoxy-D-arabino-heptulosonate-7-phosphate -> Orthophosphate + 3-Dehydroquinate  (chloroplast)
   Genes: LOC102598775

4. 3-dehydroquinate hydro-lyase, EC 4.2.1.10
   3-Dehydroquinate <-> H2O, water + 3-Dehydroshikimate  (chloroplast)

5. shikimate:NADP+ 3-oxidoreductase, EC 1.1.1.25, 1.1.1.282
   Nicotinamide adenine dinucleotide phosphate - reduced + H+, proton + 3-Dehydroshikimate -> Nicotinamide adenine dinucleotide phosphate + Shikimate  (chloroplast)

6. SA kinase, EC 2.7.1.71
   Adenosine 5-triphosphate + Shikimate -> Adenosine 5-diphosphate + H+, proton + Shikimate 3-phosphate  (chloroplast)

7. phosphoenolpyruvate:3-phosphoshikimate 5-O-(1-carboxyvinyl)-transferase, EC 2.5.1.19
   Phosphoenolpyruvate + Shikimate 3-phosphate <-> Orthophosphate + 5-Enolpyruvyl-shikimate-3-phosphate  (chloroplast)
   Genes: LOC102588219 or LOC102600915 or lcl_NW_006239021.1_prot_XP_006347878.1_12299

Genes: LOC102580455, lcl_NW_006238945.1_prot_XP_006340574.1_3301, LOC102592476, LOC102603629, SHKA, SHKB, lcl_NW_006239061.1_prot_XP_006351762.1_17113, lcl_NW_006239078.1_prot_NP_001275399.1_18897, lcl_NW_006239078.1_prot_XP_006353220.1_18898, lcl_NW_006239353.1_prot_NP_001275361.1_31529, lcl_NW_006239353.1_prot_XP_006363279.1_31528, LOC102598775, LOC102588219, LOC102600915, lcl_NW_006239021.1_prot_XP_006347878.1_12299

Subsystem: Shikimate Pathway